# Porphyrin metabolism - Zobellella sp. An-6
KEGG pathway zon00860
Organism: Zobellella sp. An-6 (Prokaryotes > Bacteria > other Gammaproteobacteria > Aeromonadales)
Derived from the reference map by orthology, which does not show that the pathway is active here.
Only part of this genome's gene assignments is listed here.
Class: Metabolism > Metabolism of cofactors and vitamins

Reactions
  L-Glutamate => L-Glutamyl-tRNA(Glu). tRNA(Glu) + L-Glutamate + ATP <=> L-Glutamyl-tRNA(Glu) + Diphosphate + AMP (R05578, EC 6.1.1.17). Catalysed by glutamyl-tRNA synthetase: gltX (ACT7DK_03955).
  L-Glutamyl-tRNA(Glu) => (S)-4-Amino-5-oxopentanoate. L-Glutamyl-tRNA(Glu) + NADPH + H+ <=> (S)-4-Amino-5-oxopentanoate + tRNA(Glu) + NADP+ (R04109, EC 1.2.1.70). Catalysed by glutamyl-tRNA reductase: hemA (ACT7DK_14260).
  Uroporphyrinogen III => Coproporphyrinogen III. Uroporphyrinogen III <=> Coproporphyrinogen III + 4 CO2 (R03197, EC 4.1.1.37). Catalysed by uroporphyrinogen decarboxylase: hemE (ACT7DK_14970).
  Uroporphyrinogen I => Coproporphyrinogen I. Uroporphyrinogen I <=> Coproporphyrinogen I + 4 CO2 (R04972, EC 4.1.1.37). Catalysed by uroporphyrinogen decarboxylase: hemE.
